Pathway: Fructose and mannose metabolism - Polaribacter sp. BM10
KEGG pathway pola00051
Organism: Polaribacter sp. BM10 (Prokaryotes > Bacteria > Bacteroidota > Polaribacter)
Genes are placed on KEGG's reference pathway by orthology. The organism may not use every step.
Class: Metabolism > Carbohydrate metabolism

GDP-L-Fuc biosynthesis, GDP-Man => GDP-L-Fuc (module M01016, complete in this genome):
Step 1: GDP-mannose => GDP-4-dehydro-6-deoxy-D-mannose. GDP-mannose <=> GDP-4-dehydro-6-deoxy-D-mannose + H2O (R00888, EC 4.2.1.47). Catalysed by GDPmannose 4,6-dehydratase: BXQ17_13920.
Step 2: GDP-4-dehydro-6-deoxy-D-mannose => GDP-L-fucose. GDP-L-fucose + NADP+ <=> GDP-4-dehydro-6-deoxy-D-mannose + NADPH + H+ (R05692, EC 1.1.1.271). Catalysed by GDP-L-fucose synthase: BXQ17_13915.

GDP-Man biosynthesis, Fru-6P => GDP-Man (module M01000, partly present):
Step 1: D-Fructose 6-phosphate <=> D-Mannose 6-phosphate. D-Mannose 6-phosphate <=> D-Fructose 6-phosphate (R00772, EC 5.3.1.8). Catalysed by mannose-6-phosphate isomerase: BXQ17_03605.
Step 2: D-Mannose 6-phosphate <=> D-Mannose 1-phosphate (R01818, EC 5.4.2.8). Catalysed by phosphomannomutase: BXQ17_05455.
Step 3: D-Mannose 1-phosphate => GDP-mannose. Reaction R00885. No gene is listed for this step.

Further reactions:
* D-Fructose => D-Fructose 6-phosphate. ATP + D-Fructose <=> ADP + D-Fructose 6-phosphate (R00760, EC 2.7.1.4). Catalysed by fructokinase: BXQ17_11540.
* D-Fructose 6-phosphate => D-Fructose 1,6-bisphosphate. ATP + D-Fructose 6-phosphate <=> ADP + D-Fructose 1,6-bisphosphate (R00756, EC 2.7.1.11). Catalysed by 6-phosphofructokinase 1: BXQ17_00375.
* D-Fructose 1,6-bisphosphate => D-Fructose 6-phosphate. D-Fructose 1,6-bisphosphate + H2O <=> D-Fructose 6-phosphate + Orthophosphate (R00762, EC 3.1.3.11). Catalysed by fructose-1,6-bisphosphatase I: BXQ17_12550.
* D-Fructose 1,6-bisphosphate <=> D-Glyceraldehyde 3-phosphate. D-Fructose 1,6-bisphosphate <=> Glycerone phosphate + D-Glyceraldehyde 3-phosphate (R01068, EC 4.1.2.13). Catalysed by fructose-bisphosphate aldolase, class II: BXQ17_08395.
* D-Glyceraldehyde 3-phosphate <=> Glycerone phosphate (R01015, EC 5.3.1.1). Catalysed by triosephosphate isomerase (TIM): BXQ17_13660.
* D-Fructose 1-phosphate <=> Glycerone phosphate + D-Glyceraldehyde (R02568, EC 4.1.2.13). Catalysed by fructose-bisphosphate aldolase, class II: BXQ17_08395.
* (Alginate)n <=> Oligouronide with 4-deoxy-alpha-L-erythro-hex-4-enopyranuronosyl group (R03706, EC 4.2.2.3). Catalysed by poly(beta-D-mannuronate) lyase: BXQ17_10055, BXQ17_10060, BXQ17_10050.
* L-Rhamnose <=> L-Rhamnulose (R02437, EC 5.3.1.14). Catalysed by L-rhamnose isomerase / sugar isomerase: BXQ17_09675.
* alpha-D-Glucose <=> D-Fructose (R00878, EC 5.3.1.5). Catalysed by xylose isomerase: BXQ17_09790.
* D-Allose 6-phosphate <=> D-Allulose 6-phosphate (R09030, EC 5.3.1.6). Catalysed by ribose 5-phosphate isomerase B: BXQ17_10825.

Modules complete in this genome:
* GDP-L-Fuc biosynthesis, GDP-Man => GDP-L-Fuc (M01016)
